Pathway: Styrene degradation - Bacillus thuringiensis HD1011
KEGG pathway btw00643
Organism: Bacillus thuringiensis HD1011 (Prokaryotes > Bacteria > Bacilli > Bacillus)
Genes are placed on KEGG's reference pathway by orthology. The organism may not use every step.
Class: Metabolism > Xenobiotics biodegradation and metabolism

Reactions
* Homogentisate => 4-Maleylacetoacetate. Homogentisate + Oxygen <=> 4-Maleylacetoacetate (R02519, EC 1.13.11.5). Catalysed by homogentisate 1,2-dioxygenase: BF38_1491.
* Acrylamide => Acrylic acid. Acrylic acid + Ammonia <=> Acrylamide + H2O (R05551, EC 3.5.1.4). Catalysed by amidase: BF38_3140, BF38_3283, BF38_3778.
* 3-Vinylcatechol => 2-Hydroxy-6-oxoocta-2,4,7-trienoate. 3-Vinylcatechol + Oxygen <=> 2-Hydroxy-6-oxoocta-2,4,7-trienoate (R05404, EC 1.13.11.2). Catalysed by catechol 2,3-dioxygenase: BF38_114, catE (BF38_4686).
* 2-Phenylacetamide => Phenylacetic acid. 2-Phenylacetamide + H2O <=> Phenylacetic acid + Ammonia (R02540, EC 3.5.1.4). Catalysed by amidase: BF38_3140, BF38_3283, BF38_3778.
